One subsystem of Lactobacillus rhamnosus strain 979_LRHA (Tjmoutinho/Lactobacillus), a genome-scale metabolic model of Lacticaseibacillus rhamnosus: 10 reactions and 22 genes.
The model file names no subsystems; reactions are grouped by the subsystem or pathway that their identifiers have in BiGG, VMH, KEGG or MetaCyc, so a group may be only a fragment of its pathway.

reaction | equation | compartment | EC | gene rule | PMID
(R)-Lactate:ferricytochrome-c 2-oxidoreductase | 2 Cytochrome c3+ + D-Lactate <=> Pyruvate + 2 H+ + 2 Cytochrome c2+ | cytosol | 1.1.2.4 | 47715__SBML_DOTsSBML_DOT__peg_._1142 or 47715__SBML_DOTsSBML_DOT__peg_._1690 or 47715__SBML_DOTsSBML_DOT__peg_._1691 or 47715__SBML_DOTsSBML_DOT__peg_._2122 or 47715__SBML_DOTsSBML_DOT__peg_._2920 | -
Pyruvate:oxygen 2-oxidoreductase (phosphorylating) | O2 + Phosphate + Pyruvate + H+ => CO2 + H2O2 + Acetylphosphate | cytosol | 1.2.3.3 | 47715__SBML_DOTsSBML_DOT__peg_._2108 or 47715__SBML_DOTsSBML_DOT__peg_._2326 | -
(R)-Lactate:NAD+ oxidoreductase | NAD + D-Lactate <=> NADH + Pyruvate + H+ | cytosol | 1.1.1.28 | (47715__SBML_DOTsSBML_DOT__peg_._1142 or 47715__SBML_DOTsSBML_DOT__peg_._1690 or 47715__SBML_DOTsSBML_DOT__peg_._1691 or 47715__SBML_DOTsSBML_DOT__peg_._2122 or 47715__SBML_DOTsSBML_DOT__peg_._2920) or (47715__SBML_DOTsSBML_DOT__peg_._1142 or 47715__SBML_DOTsSBML_DOT__peg_._1690 or 47715__SBML_DOTsSBML_DOT__peg_._1691 or 47715__SBML_DOTsSBML_DOT__peg_._2122 or 47715__SBML_DOTsSBML_DOT__peg_._2920) | -
(S)-Lactate:ferricytochrome-c 2-oxidoreductase | 2 Cytochrome c3+ + L-Lactate <=> Pyruvate + 2 H+ + 2 Cytochrome c2+ | cytosol | 1.1.2.3 | 47715__SBML_DOTsSBML_DOT__peg_._1211 or 47715__SBML_DOTsSBML_DOT__peg_._382 or 47715__SBML_DOTsSBML_DOT__peg_._682 or 47715__SBML_DOTsSBML_DOT__peg_._879 | -
ATP:pyruvate,phosphate phosphotransferase | ATP + Phosphate + Pyruvate <=> PPi + AMP + Phosphoenolpyruvate + 2 H+ | cytosol | 2.7.9.1 | 47715__SBML_DOTsSBML_DOT__peg_._28 | -
Acetyl-CoA:formate C-acetyltransferase | Acetyl-CoA + Formate <=> CoA + Pyruvate | cytosol | 2.3.1.54 | 47715__SBML_DOTsSBML_DOT__peg_._2970 or 47715__SBML_DOTsSBML_DOT__peg_._2969 | -
oxaloacetate carboxy-lyase (pyruvate-forming) | Oxaloacetate + H+ => CO2 + Pyruvate | cytosol | 1.1.1.38, 1.1.1.40, 4.1.1.112 | 47715__SBML_DOTsSBML_DOT__peg_._1939 or 47715__SBML_DOTsSBML_DOT__peg_._1930 or 47715__SBML_DOTsSBML_DOT__peg_._1931 or 47715__SBML_DOTsSBML_DOT__peg_._1576 | -
(S)-malate:NAD+ oxidoreductase (decarboxylating) | NAD + L-Malate => NADH + CO2 + Pyruvate | cytosol | 1.1.1.38, 1.1.1.39 | 47715__SBML_DOTsSBML_DOT__peg_._2264 | -
(S)-Malate:NADP+ oxidoreductase(oxaloacetate-decarboxylating) | NADP + L-Malate => NADPH + CO2 + Pyruvate | cytosol | 1.1.1.40 | 47715__SBML_DOTsSBML_DOT__peg_._921 | -
(S)-lactate acetaldehyde-lyase (formate-forming) | L-Lactate <=> Formate + Acetaldehyde | cytosol | 4.1.2.36 | 47715__SBML_DOTsSBML_DOT__peg_._1847 or 47715__SBML_DOTsSBML_DOT__peg_._1864 | -

Subsystem: Pyruvate metabolism